Sulfur metabolism in Helicobacter pylori HPAG1
Subsystem of AGORA2 Helicobacter pylori HPAG1, a genome-scale metabolic model of Helicobacter pylori HPAG1, version 2.01. It holds 5 reactions and 7 genes.
Reactions are grouped by the subsystem they have in other AGORA2 strains.

1. S-Alkyl-L-cysteine S-oxide alkyl-sulfenate-lyase (ACOASL)
   S-Alkyl-L-cysteine S-oxide ⇌ 2-aminoacrylic acid + Alkyl sulfenate  (cytoplasm)
   Genes: WP_001242849.1

2. thiol-containing-reductant:hydroperoxide oxidoreductase (H2O2OR)
   2 Aryl thiol + Hydroperoxide ⇌ H2O + alcohol + Oxidized thiol-containing reductant (R-S-S-R)  (cytoplasm)
   Genes: WP_000412952.1

3. 2-mercaptoethanesulfonate,acetoacetate:NADP+ oxidoreductase (MESAAOR)
   Acetoacetate + Coenzyme M + NADP+ ⇌ CO2 + NADPH + 2-(2-Oxopropylthio)ethanesulfonate  (cytoplasm)
   Genes: WP_000564430.1

4. Thioredoxin reductase (EC 1.8.1.9) (TRDRr)
   H+ + NADPH + Oxidized thioredoxin ⇌ NADP+ + Reduced thioredoxin  (cytoplasm)
   Genes: HPAG1_RS04085
   MetaNetX MNXR84310

5. Thiosulfate thiol sulfurtransferase (TSULST)
   2 Reduced glutathione + thiosulfate(2-) ⇌ Oxidized glutathione + Hydrogen sulfide + Sulfite  (cytoplasm)
   Genes: HPAG1_RS05005 or WP_001147592.1 or HPAG1_RS01155
   MetaNetX MNXR84885